S-methyl-5-thio-alpha-D-ribose 1-phosphate degradation II in an organism or community that the file does not name
Subsystem of BL (cumbof/muODE), a genome-scale metabolic model of an organism or community that the file does not name. It holds 3 reactions and 2 genes.

reaction | equation | compartment | EC | gene rule | PMID
O-acetyl-L-homoserine:methanethiol 3-amino-3-carboxypropyltransferase | MTTL + O-Acetyl-L-homoserine -> H+ + L-Methionine + Acetate | cytosol | 2.5.1.49 | CP001095_1_1751 or CP001095_1_759 | -
O-acetyl-L-homoserine:hydrogen sulfide S-(3-amino-3-carboxypropyl)transferase | O-Acetyl-L-homoserine + H2S -> Homocysteine + Acetate | cytosol | 2.5.1.49 | CP001095_1_1751 or CP001095_1_759 | -
O3-acetyl-L-serine:thiosulfate 2-amino-2-carboxyethyltransferase (reducing, L-cysteine-forming) | H2S2O3 + trdrd + O-Acetyl-L-serine -> H+ + Acetate + L-Cysteine + Sulfite + trdox | cytosol | 2.5.1.49 | CP001095_1_1751 or CP001095_1_759 | -

Genes: CP001095_1_1751, CP001095_1_759